Helicobacter pylori J99 SEED model (ModelSEED/ProjectNotebooks): Polyamine Metabolism
Organism: Helicobacter pylori J99
4 reactions and 4 genes.

1. L-Arginine carboxy-lyase, EC 4.1.1.19
   L-Arginine + H+ => CO2 + Agmatine  (cytosol)
   Genes: peg.957

2. Agmatine iminohydrolase, EC 3.5.3.12
   H2O + Agmatine => NH3 + N-Carbamoylputrescine  (cytosol)
   Genes: peg.42

3. N-Carbamoylputrescine amidohydrolase, EC 3.5.1.53
   H2O + 2 H+ + N-Carbamoylputrescine => CO2 + NH3 + Putrescine  (cytosol)
   Genes: peg.690

4. S-Adenosylmethioninamine:putrescine 3-aminopropyltransferase, EC 2.5.1.16
   Putrescine + S-Adenosylmethioninamine <=> H+ + 5-Methylthioadenosine + Spermidine  (cytosol)
   Genes: peg.767